Nucleotide salvage pathway in Streptococcus pneumoniae 5185 06
Subsystem of AGORA2 Streptococcus pneumoniae 5185 06, a genome-scale metabolic model of Streptococcus pneumoniae 5185 06, version 2.01. It holds 4 reactions and 4 genes.

1. Adenine Phosphoribosyltransferase, EC 2.4.2.7, 2.4.2.8
   Adenine + 5-Phospho-alpha-D-ribose 1-diphosphate -> AMP + Diphosphate  (cytosol)
   Genes: SPAR127_RS10360
   Rhea 16612; KEGG R00190; MetaNetX MNXR95482

2. Guanine Phosphoribosyltransferase, EC 2.4.2.22, 2.4.2.7, 2.4.2.8
   Guanine + 5-Phospho-alpha-D-ribose 1-diphosphate -> GMP + Diphosphate  (cytosol)
   Genes: SPAR127_RS03400
   Rhea 25427; KEGG R01229; MetaNetX MNXR100409

3. Hypoxanthine Phosphoribosyltransferase (Hypoxanthine), EC 2.4.2.8
   Hypoxanthine + 5-Phospho-alpha-D-ribose 1-diphosphate -> IMP + Diphosphate  (cytosol)
   Genes: SPAR127_RS03400
   Rhea 17976; KEGG R01132; MetaNetX MNXR100752

4. uracil phosphoribosyltransferase, EC 2.4.2.9
   5-Phospho-alpha-D-ribose 1-diphosphate + uracil -> Diphosphate + UMP  (cytosol)
   Genes: SPAR127_RS08115 and (SPAR127_RS08115 or SPAR127_RS06695)
   KEGG R00966; MetaNetX MNXR105142

Genes: SPAR127_RS10360, SPAR127_RS03400, SPAR127_RS08115, SPAR127_RS06695